Pathway: Glyoxylate and dicarboxylate metabolism - Alicyclobacillus acidocaldarius subsp. acidocaldarius Tc-4-1
KEGG pathway aad00630
Organism: Alicyclobacillus acidocaldarius subsp. acidocaldarius Tc-4-1 (Prokaryotes > Bacteria > Bacilli > Alicyclobacillus)
The steps and any description are KEGG's general ones. This genome's genes are matched to them by orthology.
Class: Metabolism > Carbohydrate metabolism

Glyoxylate cycle (module M00012, complete in this genome):
(1) Acetyl-CoA + Oxaloacetate <=> Citrate. Citrate + CoA <=> Acetyl-CoA + H2O + Oxaloacetate (R00351, EC 2.3.3.1, 2.3.3.5). Catalysed by citrate synthase: gltA (TC41_0773), gltA (TC41_2347).
(2) Citrate <=> cis-Aconitate. Citrate <=> cis-Aconitate + H2O (R01325, EC 4.2.1.3). Catalysed by aconitate hydratase: acnA (TC41_0926).
(3) cis-Aconitate <=> Isocitrate. Isocitrate <=> cis-Aconitate + H2O (R01900, EC 4.2.1.3). Catalysed by aconitate hydratase: acnA.
(4) Isocitrate => Glyoxylate. Isocitrate <=> Succinate + Glyoxylate (R00479, EC 4.1.3.1). Catalysed by isocitrate/methylisocitrate lyase: aceA (TC41_0033).
(5) Acetyl-CoA + Glyoxylate <=> (S)-Malate. (S)-Malate + CoA <=> Acetyl-CoA + H2O + Glyoxylate (R00472, EC 2.3.3.9). Catalysed by malate synthase: aceB (TC41_2829).
(6) (S)-Malate <=> Oxaloacetate. (S)-Malate + NAD+ <=> Oxaloacetate + NADH + H+ (R00342, EC 1.1.1.37). Catalysed by malate dehydrogenase: mdh (TC41_2631).

Further reactions:
- Acetyl-CoA => Acetoacetyl-CoA. 2 Acetyl-CoA <=> CoA + Acetoacetyl-CoA (R00238, EC 2.3.1.9). Catalysed by acetyl-CoA C-acetyltransferase: atoB (TC41_2178).
- Glycolate + Oxygen <=> Glyoxylate + Hydrogen peroxide (R00475, EC 1.1.3.15). Catalysed by glycolate dehydrogenase FAD-linked subunit: glcD (TC41_2831); glycolate dehydrogenase FAD-binding subunit: glcE (TC41_2833); glycolate dehydrogenase iron-sulfur subunit: glcF (TC41_2832).
- Glycine => L-Serine. 5,10-Methylenetetrahydrofolate + Glycine + H2O <=> Tetrahydrofolate + L-Serine (R00945, EC 2.1.2.1). Catalysed by glycine hydroxymethyltransferase: glyA (TC41_3103).
- Hydroxypyruvate => D-Glycerate. D-Glycerate + NAD+ <=> Hydroxypyruvate + NADH + H+ (R01388, EC 1.1.1.81). Catalysed by glyoxylate/hydroxypyruvate/2-ketogluconate reductase: TC41_2272.
- Hydroxypyruvate => D-Glycerate. D-Glycerate + NADP+ <=> Hydroxypyruvate + NADPH + H+ (R01392, EC 1.1.1.79, 1.1.1.81). Catalysed by glyoxylate/hydroxypyruvate/2-ketogluconate reductase: TC41_2272; glyoxylate/succinic semialdehyde reductase: TC41_1975.
- Glycine => Ammonia. Glycine + Tetrahydrofolate + NAD+ <=> 5,10-Methylenetetrahydrofolate + Ammonia + CO2 + NADH + H+ (R01221, EC 1.4.1.27). Catalysed by glycine cleavage system P protein (glycine dehydrogenase) subunit 1: gcvPA (TC41_1700); glycine cleavage system P protein (glycine dehydrogenase) subunit 2: gcvPB (TC41_1699); dihydrolipoyl dehydrogenase: lpd (TC41_0585); glycine cleavage system T protein (aminomethyltransferase): gcvT (TC41_1701); glycine cleavage system H protein: gcvH (TC41_1594).
- Formate <=> CO2. Formate + NAD+ <=> H+ + CO2 + NADH (R00519, EC 1.17.1.9). Catalysed by formate dehydrogenase major subunit: hoxU (TC41_0844), TC41_2024.
- Oxalate => Oxalyl-CoA. ATP + Oxalate + CoA <=> AMP + Diphosphate + Oxalyl-CoA (R01558, EC 6.2.1.8). Catalysed by oxalate---CoA ligase: TC41_0700.
- Glycolate <=> Glyoxylate. Glycolate + NADP+ <=> Glyoxylate + NADPH + H+ (R00465, EC 1.1.1.79). Catalysed by glyoxylate/hydroxypyruvate/2-ketogluconate reductase: TC41_2272; glyoxylate/succinic semialdehyde reductase: TC41_1975.
- Glycolate => Glyoxylate. Glycolate + Acceptor <=> Glyoxylate + Reduced acceptor (R00476, EC 1.1.99.14). Catalysed by glycolate dehydrogenase FAD-linked subunit: glcD; glycolate dehydrogenase FAD-binding subunit: glcE; glycolate dehydrogenase iron-sulfur subunit: glcF.
- L-Glutamate => L-Glutamine. ATP + L-Glutamate + Ammonia <=> ADP + Orthophosphate + L-Glutamine (R00253, EC 6.3.1.2). Catalysed by glutamine synthetase: glnA (TC41_1524), TC41_2759, glnA (TC41_1465).
- D-Glycerate => 2-Phospho-D-glycerate. D-Glycerate + ATP <=> 2-Phospho-D-glycerate + ADP (R08572, EC 2.7.1.165). Catalysed by glycerate 2-kinase: glxK (TC41_2573).
- Acetate => Acetyl-CoA. ATP + Acetate + CoA <=> AMP + Diphosphate + Acetyl-CoA (R00235, EC 6.2.1.1). Catalysed by acetyl-CoA synthetase: TC41_2177, acs (TC41_0576), TC41_1177, acs (TC41_1395).
- 4-Hydroxy-2-oxoglutarate <=> Pyruvate + Glyoxylate (R00470, EC 4.1.3.42). Catalysed by 2-dehydro-3-deoxyphosphogluconate aldolase / (4S)-4-hydroxy-2-oxoglutarate aldolase: eda (TC41_2571).
- N-Formylderivatives => Formate. Formamide + H2O <=> Formate + Ammonia (R00524, EC 3.5.1.49). Catalysed by formamidase: TC41_2592.
- N-Formylderivatives => Formate. 10-Formyltetrahydrofolate + H2O <=> Formate + Tetrahydrofolate (R00944, EC 3.5.1.10). Catalysed by formyltetrahydrofolate deformylase: purU (TC41_2707).
- N-Formylderivatives => Formate. L-Formylkynurenine + H2O <=> Formate + L-Kynurenine (R01959, EC 3.5.1.9). Catalysed by arylformamidase: TC41_2842.

Modules complete in this genome:
- Glyoxylate cycle (M00012)
- Glycine cleavage system (M00621)
